iMM904 (bheavner/yeast_models): Arginine and Proline Metabolism
Organism: Saccharomyces cerevisiae S288C
33 reactions and 25 genes.

1. amidase, EC 3.5.1.4
   4 Guanidinobutanamide + H2O => 4 Guanidinobutanoate + Ammonium  (cytosol)
   Genes: HER2 or AMD2

2. carbamoyl phosphate synthase glutamine hydrolysing, EC 6.3.5.5
   2 ATP + L Glutamine + H2O + Bicarbonate => 2 ADP + Carbamoyl phosphate + L Glutamate + 2 H + Phosphate  (cytosol)
   Genes: (CPA2 and CPA1) or URA2

3. ornithine carbamoyltransferase irreversible, EC 2.1.3.3
   Carbamoyl phosphate + Ornithine => L Citrulline + H + Phosphate  (cytosol)
   Genes: ARG3

4. argininosuccinate synthase reversible, EC 6.3.4.5
   L Aspartate + ATP + L Citrulline <=> AMP + N omega L Arginino succinate + H + Diphosphate  (cytosol)
   Genes: ARG1

5. argininosuccinate lyase, EC 4.3.2.1
   N omega L Arginino succinate <=> L Arginine + Fumarate  (cytosol)
   Genes: ARG4

6. arginase, EC 3.5.3.1
   L Arginine + H2O => Ornithine + Urea  (cytosol)
   Genes: CAR1

7. Ornithine Decarboxylase, EC 4.1.1.17
   H + Ornithine => CO2 + Putrescine  (cytosol)
   Genes: SPE1

8. spermidine synthase, EC 2.5.1.16
   S Adenosylmethioninamine + Putrescine => 5 Methylthioadenosine + H + Spermidine  (cytosol)
   Genes: SPE3

9. deoxyhypusine synthase cytosolicmitochondrial, EC 1.5.99.6
   H2O [cytosol] + Spermidine [cytosol] + Ubiquinone 6 [mitochondria] => 1 3 Diaminopropane [cytosol] + 4 Aminobutanal [cytosol] + Ubiquinol 6 [mitochondria]
   Genes: DYS1

10. spermine synthase, EC 2.5.1.22
   S Adenosylmethioninamine + Spermidine => 5 Methylthioadenosine + H + Spermine  (cytosol)
   Genes: SPE4

11. ornithine transaminase, EC 2.6.1.13
   2 Oxoglutarate + Ornithine => L Glutamate + L Glutamate 5 semialdehyde  (cytosol)
   Genes: CAR2

12. L glutamate 5 semialdehyde dehydratase reversible
   L Glutamate 5 semialdehyde <=> 1 Pyrroline 5 carboxylate + H + H2O  (cytosol)

13. pyrroline 5 carboxylate reductase, EC 1.5.1.2
   1 Pyrroline 5 carboxylate + 2 H + Nicotinamide adenine dinucleotide phosphate reduced => NADP+ + L Proline  (cytosol)
   Genes: PRO3

14. glutamate 5 kinase, EC 2.7.2.11
   ATP + L Glutamate => ADP + L Glutamate 5 phosphate  (cytosol)
   Genes: PRO1

15. glutamate 5 semialdehyde dehydrogenase, EC 1.2.1.41
   L Glutamate 5 phosphate + H + Nicotinamide adenine dinucleotide phosphate reduced => L Glutamate 5 semialdehyde + NADP+ + Phosphate  (cytosol)
   Genes: PRO2

16. glutamate 5 semialdehyde dehydrogenase, EC 1.2.1.41
   L Glutamate 5 phosphate + H + Nicotinamide adenine dinucleotide reduced => L Glutamate 5 semialdehyde + NAD+ + Phosphate  (cytosol)
   Genes: PRO2

17. L erythro 4 Hydroxyglutamate2 oxoglutarate aminotransferase, EC 2.6.1.1
   2 Oxoglutarate + L erythro 4 Hydroxyglutamate => 4 Hydroxy 2 oxoglutarate + L Glutamate  (cytosol)
   Genes: AAT2

18. L erythro 4 Hydroxyglutamate2 oxoglutarate aminotransferase peroxisomal, EC 2.6.1.1
   2 Oxoglutarate + L erythro 4 Hydroxyglutamate => 4 Hydroxy 2 oxoglutarate + L Glutamate  (peroxisome)
   Genes: AAT2

19. L glutamate 5 semialdehyde dehydratase reversible mitochondrial
   L Glutamate 5 semialdehyde <=> 1 Pyrroline 5 carboxylate + H + H2O  (mitochondria)

20. L hydroxyproline reductase NAD, EC 1.5.1.2
   L 1 Pyrroline 3 hydroxy 5 carboxylate + 2 H + Nicotinamide adenine dinucleotide reduced => trans 4 Hydroxy L proline + NAD+  (cytosol)
   Genes: PRO3

21. L hydroxyproline reductase NADP, EC 1.5.1.2
   L 1 Pyrroline 3 hydroxy 5 carboxylate + 2 H + Nicotinamide adenine dinucleotide phosphate reduced => trans 4 Hydroxy L proline + NADP+  (cytosol)
   Genes: PRO3

22. L hydroxyproline dehydrogenase NAD mitochondrial, EC 1.5.1.12
   trans 4 Hydroxy L proline + NAD+ => L 1 Pyrroline 3 hydroxy 5 carboxylate + 2 H + Nicotinamide adenine dinucleotide reduced  (mitochondria)
   Genes: PUT2

23. L 1 pyrroline 3 hydroxy 5 carboxylate dehydrogenase, EC 1.5.1.12
   L 1 Pyrroline 3 hydroxy 5 carboxylate + 2 H2O + NAD+ => L erythro 4 Hydroxyglutamate + H + Nicotinamide adenine dinucleotide reduced  (mitochondria)
   Genes: PUT2

24. L 4 hydroxyglutamate semialdehyde dehydrogenase mitochondrial, EC 1.5.1.12
   L 4 Hydroxyglutamate semialdehyde + H2O + NAD+ <=> L erythro 4 Hydroxyglutamate + 2 H + Nicotinamide adenine dinucleotide reduced  (mitochondria)
   Genes: PUT2

25. L erythro 4 Hydroxyglutamate2 oxoglutarate aminotransferase mitochondrial, EC 2.6.1.1
   2 Oxoglutarate + L erythro 4 Hydroxyglutamate => 4 Hydroxy 2 oxoglutarate + L Glutamate  (mitochondria)
   Genes: AAT1

26. N acteylglutamate synthase mitochondrial, EC 2.3.1.1
   Acetyl CoA + L Glutamate => N Acetyl L glutamate + CoA + H  (mitochondria)
   Genes: ARG7 or ARG2

27. acetylglutamate kinase mitochondrial, EC 2.7.2.8
   N Acetyl L glutamate + ATP => N Acetyl L glutamyl 5 phosphate + ADP  (mitochondria)
   Genes: ARG56

28. N acetyl g glutamyl phosphate reductase irreversible mitochondrial, EC 1.2.1.38
   N Acetyl L glutamyl 5 phosphate + H + Nicotinamide adenine dinucleotide phosphate reduced => N Acetyl L glutamate 5 semialdehyde + NADP+ + Phosphate  (mitochondria)
   Genes: ARG56

29. acteylornithine transaminase irreversible mitochondrial, EC 2.6.1.11
   N Acetyl L glutamate 5 semialdehyde + L Glutamate => N2 Acetyl L ornithine + 2 Oxoglutarate  (mitochondria)
   Genes: ARG8

30. ornithine transacetylase irreversible mitochondrial, EC 2.3.1.35
   N2 Acetyl L ornithine + L Glutamate => N Acetyl L glutamate + Ornithine  (mitochondria)
   Genes: ARG7

31. L 1 Pyrroline 3 hydroxy 5 carboxylate spontaneous conversion to L 4 Hydroxyglutamate semialdehyde mitochondrial
   L 1 Pyrroline 3 hydroxy 5 carboxylate + H + H2O <=> L 4 Hydroxyglutamate semialdehyde  (mitochondria)

32. L hydroxyproline dehydrogenase NADP mitochondrial, EC 1.5.1.12
   trans 4 Hydroxy L proline + NADP+ => L 1 Pyrroline 3 hydroxy 5 carboxylate + 2 H + Nicotinamide adenine dinucleotide phosphate reduced  (mitochondria)
   Genes: PUT2

33. proline oxidase NAD mitochondrial, EC 1.5.1.2, 1.5.99.8
   NAD+ + L Proline => 1 Pyrroline 5 carboxylate + 2 H + Nicotinamide adenine dinucleotide reduced  (mitochondria)
   Genes: PUT1

Genes: PUT2, ARG56, ARG7, ARG2, ARG8, HER2, AMD2, CAR1, ARG4, ARG1, CPA2, CPA1, URA2, DYS1, AAT2, AAT1, PRO2, PRO1, PRO3, ARG3, SPE1, CAR2, PUT1, SPE3, SPE4